# 2-Acyl-sn-glycero-3-phosphoglycerol (n-C12:0) metabolism (SMP0683258)

Organism: Stenotrophomonas maltophilia
Category: Metabolite Pathway / Metabolic
Propagated by homology from SMP0653530

## Summary
The metabolism of 1-Acyl-sn-glycero-3-phosphoethanolamine compounds represents a tightly coordinated sequence of biosynthetic and degradative processes that connect lipid metabolism with central carbon pathways such as glycolysis. The pathway typically begins with the formation of glycerol 3-phosphate, generated through the NADPH-dependent reduction of dihydroxyacetone phosphate (DHAP) by glycerol-3-phosphate dehydrogenase, linking the lipid pathway to glycolytic intermediates. This glycerol 3-phosphate then serves as a foundational scaffold for phospholipid biosynthesis. In the first acylation step, glycerol-3-phosphate acyltransferase transfers an acyl group from a corresponding acyl-CoA (such as lauroyl-, myristoyl-, or palmitoyl-CoA) to the sn-1 position, producing a lysophosphatidic acid (LysoPA) species. A second acyl chain, typically unsaturated, is added at the sn-2 position by 1-acylglycerol-3-phosphate O-acyltransferase, forming a fully acylated phosphatidic acid (PA). This PA is then activated by CDP-diglyceride synthetase using cytidine triphosphate (CTP) to yield CDP-diacylglycerol (CDP-DG), a key intermediate in the biosynthesis of phospholipids. Through the action of phosphatidylserine synthase, L-serine is incorporated to form phosphatidylserine (PS), which is subsequently decarboxylated by phosphatidylserine decarboxylase to produce phosphatidylethanolamine (PE). This PE can then undergo N-acylation of its ethanolamine headgroup, catalyzed by phospholipase A1, which transfers an additional acyl group (often saturated) from an acyl-CoA to form 1-Acyl-sn-glycero-3-phosphoethanolamine (N-acyl-PE). At this point, the N-acyl-PE molecule may function as a membrane-associated signaling or structural lipid. However, it can also be routed back into central metabolism. Glycerophosphoryl diester phosphodiesterase hydrolyzes the compound to yield 1-acyl-sn-glycerol 3-phosphate, ethanolamine, and a proton. The liberated ethanolamine is further catabolized by ethanolamine ammonia-lyase, which converts it into acetaldehyde and ammonia. Acetaldehyde is then oxidized by acetaldehyde dehydrogenase in the presence of NAD⁺ and Coenzyme A to form acetyl-CoA, a core metabolic intermediate that feeds directly into the TCA cycle or glycolysis via the acetyl-CoA.